One subsystem of SRR22360821_bin.11 (ParkinsonLab/Chicken_microbiome), a genome-scale metabolic model of an organism or community that the file does not name: 32 reactions and 6 genes.

reaction | equation | compartment | EC | gene rule | PMID
ATP:pyruvate 2-O-phosphotransferase | H+ + ADP + Phosphoenolpyruvate -> ATP + Pyruvate | cytosol | 2.7.1.40 | k141_101738_5037_3634 | -
GTP:pyruvate 2-O-phosphotransferase | H+ + Phosphoenolpyruvate + GDP -> Pyruvate + GTP | cytosol | 2.7.1.40 | k141_101738_5037_3634 | -
UTP:pyruvate 2-O-phosphotransferase | H+ + UDP + Phosphoenolpyruvate -> Pyruvate + UTP | cytosol | 2.7.1.40 | k141_101738_5037_3634 | -
UTP:D-fructose-6-phosphate 1-phosphotransferase | UTP + D-fructose-6-phosphate -> H+ + UDP + D-fructose-1,6-bisphosphate | cytosol | 2.7.1.11 | k141_53926_1650_859 or k141_89040_3769_4836 | -
D-Fructose-1,6-bisphosphate 1-phosphohydrolase | H2O + D-fructose-1,6-bisphosphate -> Phosphate + D-fructose-6-phosphate | cytosol | 3.1.3.11 | k141_111734_2738_840 | -
ATP:D-fructose-6-phosphate 1-phosphotransferase | ATP + D-fructose-6-phosphate -> H+ + ADP + D-fructose-1,6-bisphosphate | cytosol | 2.7.1.11 | k141_53926_1650_859 or k141_89040_3769_4836 | -
D-fructose-1,6-bisphosphate D-glyceraldehyde-3-phosphate-lyase (glycerone-phosphate-forming) | D-fructose-1,6-bisphosphate <-> Glyceraldehyde3-phosphate + Glycerone-phosphate | cytosol | 4.1.2.13, 4.1.2.7 | k141_33359_1_771 | -
Sedoheptulose 1,7-bisphosphate D-glyceraldehyde-3-phosphate-lyase | Sedoheptulose 1,7-bisphosphate <-> Glycerone-phosphate + D-Erythrose4-phosphate | cytosol | 4.1.2.13, 4.1.2.7 | k141_33359_1_771 | -
D-Fructose 1-phosphate D-glyceraldehyde-3-phosphate-lyase | D-fructose-1-phosphate <-> D-Glyceraldehyde + Glycerone-phosphate | cytosol | 4.1.2.13, 4.1.2.7 | k141_33359_1_771 | -
beta-D-fructose-1,6-bisphosphate D-glyceraldehyde-3-phosphate-lyase (glycerone-phosphate-forming) | 1,6-di-O-phosphonato-beta-D-fructofuranose <-> Glyceraldehyde3-phosphate + Glycerone-phosphate | cytosol | 4.1.2.13, 4.1.2.7 | k141_33359_1_771 | -
CTP:D-fructose-6-phosphate 1-phosphotransferase | CTP + D-fructose-6-phosphate -> H+ + CDP + D-fructose-1,6-bisphosphate | cytosol | 2.7.1.11 | k141_53926_1650_859 or k141_89040_3769_4836 | -
CTP:pyruvate 2-O-phosphotransferase | H+ + Phosphoenolpyruvate + CDP -> Pyruvate + CTP | cytosol | 2.7.1.40 | k141_101738_5037_3634 | -
CTP:Sedoheptulose 7-phosphate 1-phosphotransferase | CTP + Sedoheptulose7-phosphate -> H+ + CDP + Sedoheptulose 1,7-bisphosphate | cytosol | 2.7.1.11 | k141_53926_1650_859 or k141_89040_3769_4836 | -
CTP:D-Tagatose 6-phosphate 1-phosphotransferase | CTP + D-Tagatose 6-phosphate -> H+ + CDP + D-Tagatose 1,6-biphosphate | cytosol | 2.7.1.11 | k141_53926_1650_859 or k141_89040_3769_4836 | -
CTP:D-fructose-6-phosphate 1-phosphotransferase | CTP + 6-O-phosphonato-beta-D-fructofuranose -> H+ + CDP + 1,6-di-O-phosphonato-beta-D-fructofuranose | cytosol | 2.7.1.11 | k141_53926_1650_859 or k141_89040_3769_4836 | -
beta-D-Fructose 1,6-bisphosphate 1-phosphohydrolase | H2O + 1,6-di-O-phosphonato-beta-D-fructofuranose -> Phosphate + 6-O-phosphonato-beta-D-fructofuranose | cytosol | 3.1.3.11 | k141_111734_2738_840 | -
UTP:D-fructose-6-phosphate 1-phosphotransferase | UTP + 6-O-phosphonato-beta-D-fructofuranose -> H+ + UDP + 1,6-di-O-phosphonato-beta-D-fructofuranose | cytosol | 2.7.1.11 | k141_53926_1650_859 or k141_89040_3769_4836 | -
Fructose-bisphosphatase | H2O + 1,6-di-O-phosphonato-beta-D-fructofuranose -> Phosphate + D-fructose-6-phosphate | cytosol | 3.1.3.11 | k141_111734_2738_840 | -
ITP:D-fructose-6-phosphate 1-phosphotransferase | ITP + D-fructose-6-phosphate -> H+ + IDP + D-fructose-1,6-bisphosphate | cytosol | 2.7.1.11 | k141_53926_1650_859 or k141_89040_3769_4836 | -
ITP:pyruvate 2-O-phosphotransferase | H+ + Phosphoenolpyruvate + IDP -> Pyruvate + ITP | cytosol | 2.7.1.40 | k141_101738_5037_3634 | -
ITP:Sedoheptulose 7-phosphate 1-phosphotransferase | ITP + Sedoheptulose7-phosphate -> H+ + IDP + Sedoheptulose 1,7-bisphosphate | cytosol | 2.7.1.11 | k141_53926_1650_859 or k141_89040_3769_4836 | -
ITP:D-Tagatose 6-phosphate 1-phosphotransferase | ITP + D-Tagatose 6-phosphate -> H+ + IDP + D-Tagatose 1,6-biphosphate | cytosol | 2.7.1.11 | k141_53926_1650_859 or k141_89040_3769_4836 | -
ITP:D-fructose-6-phosphate 1-phosphotransferase | ITP + 6-O-phosphonato-beta-D-fructofuranose -> H+ + IDP + 1,6-di-O-phosphonato-beta-D-fructofuranose | cytosol | 2.7.1.11 | k141_53926_1650_859 or k141_89040_3769_4836 | -
ATP:D-fructose-6-phosphate 1-phosphotransferase | ATP + 6-O-phosphonato-beta-D-fructofuranose -> H+ + ADP + 1,6-di-O-phosphonato-beta-D-fructofuranose | cytosol | 2.7.1.11 | k141_53926_1650_859 or k141_89040_3769_4836 | -
UTP:Sedoheptulose 7-phosphate 1-phosphotransferase | UTP + Sedoheptulose7-phosphate -> H+ + UDP + Sedoheptulose 1,7-bisphosphate | cytosol | 2.7.1.11 | k141_53926_1650_859 or k141_89040_3769_4836 | -
UTP:D-Tagatose 6-phosphate 1-phosphotransferase | UTP + D-Tagatose 6-phosphate -> H+ + UDP + D-Tagatose 1,6-biphosphate | cytosol | 2.7.1.11 | k141_53926_1650_859 or k141_89040_3769_4836 | -
dATP:pyruvate 2-O-phosphotransferase | H+ + Phosphoenolpyruvate + dADP -> Pyruvate + dATP | cytosol | 2.7.1.40 | k141_101738_5037_3634 | -
2-Phospho-D-glycerate 2,3-phosphomutase | 2-Phospho-D-glycerate <-> 3-Phosphoglycerate | cytosol | 5.4.2.12 | - | -
ATP:Sedoheptulose 7-phosphate 1-phosphotransferase | ATP + Sedoheptulose7-phosphate -> H+ + ADP + Sedoheptulose 1,7-bisphosphate | cytosol | 2.7.1.11 | k141_53926_1650_859 or k141_89040_3769_4836 | -
dGTP:pyruvate 2-O-phosphotransferase | H+ + Phosphoenolpyruvate + dGDP -> Pyruvate + dGTP | cytosol | 2.7.1.40 | k141_101738_5037_3634 | -
NTP:pyruvate O2-phosphotransferase | H+ + Phosphoenolpyruvate + NDP -> Pyruvate + NTP | cytosol | 2.7.1.40 | k141_101738_5037_3634 | -
ATP:D-tagatose-6-phosphate 1-phosphotransferase | ATP + D-Tagatose 6-phosphate -> H+ + ADP + D-Tagatose 1,6-biphosphate | cytosol | 2.7.1.11 | k141_12980_2634_1753 or k141_53926_1650_859 or k141_89040_3769_4836 | -

Genes: k141_101738_5037_3634, k141_53926_1650_859, k141_89040_3769_4836, k141_111734_2738_840, k141_33359_1_771, k141_12980_2634_1753

Subsystem: glycolysis I (from glucose 6-phosphate)